747.973 (emmamglass/Bacterial_Pathogens_GENRE_Database): Glycerolipid metabolism
Organism: Pasteurella multocida
6 reactions and 9 genes.
The model file names no subsystems; reactions are grouped by the subsystem or pathway that their identifiers have in BiGG, VMH, KEGG or MetaCyc, so a group may be only a fragment of its pathway.
Gene identifiers with a prefix, such as thb:N186_08475, appear to be sequence matches in KEGG and can belong to other species.

- Glyceride + H2O <=> Carboxylic acid + H+ + Glycerol in the cytosol. Monoacylglycerol Acylhydrolase (EC 3.1.1.23, 3.1.1.79), encoded by thb:N186_08475.
- ATP + Glycerol <=> ADP + H+ + Glycerol-3-phosphate in the cytosol. ATP:glycerol 3-phosphotransferase (EC 2.7.1.30), encoded by pdag:4362423_01785.
- Acyl-CoA + H+ + Glycerol-3-phosphate <=> 1-Acyl-sn-glycerol 3-phosphate + CoA in the cytosol. acyl-CoA:sn-glycerol-3-phosphate 1-O-acyltransferase (EC 2.3.1.15), encoded by pdag:4362423_00071 or pdag:4362423_02125 or pdag:4362423_02057.
- CoA + 2 H+ + 1,2-diacyl-sn-glycerol 3-phosphate <=> 1-Acyl-sn-glycerol 3-phosphate + Acyl-CoA in the cytosol. Acyl-Coa:1-Acyl-Sn-Glycerol-3-Phosphate 2-O-Acyltransferase (EC 2.3.1.51), encoded by dwd:DSCW_38040 or pdag:4362423_00399.
- Diglucosyl-diacylglycerol + Phosphatidylglycerol <=> Glycerophosphoglycoglycerolipid + 1,2-Diacyl-sn-glycerol in the cytosol. Phosphatidylglycerol:Membrane-Derived-Oligosaccharide-D-Glucose Glycerophosphotransferase (EC 2.7.8.20), encoded by paeh:H70357_28730.
- 1,2-Diacyl-sn-glycerol + ATP <=> ADP + H+ + 1,2-diacyl-sn-glycerol 3-phosphate in the cytosol. ATP:1,2-diacylglycerol 3-phosphotransferase (EC 2.7.1.107), encoded by pdag:4362423_01493.

Genes: pdag:4362423_00071, pdag:4362423_02125, pdag:4362423_02057, thb:N186_08475, dwd:DSCW_38040, pdag:4362423_00399, pdag:4362423_01493, pdag:4362423_01785, paeh:H70357_28730